Arginine and proline metabolism in Escherichia coli P0305260 12
Subsystem of AGORA2 Escherichia coli P0305260 12, a genome-scale metabolic model of Escherichia coli P0305260 12, version 2.01. It holds 35 reactions and 29 genes.

1. 5-deoxyadenosine nuclosidase (5DOAN)
   5-Deoxyadenosine + H2O -> 5-deoxyribose + Adenine  (cytosol)

2. Trans-aconitate methyltransferase (ACONMT), EC 2.1.1.144
   trans-Aconitate + S-Adenosyl-L-methionine -> E-3-carboxy-2-pentenedioate 6-methyl ester + S-Adenosyl-L-homocysteine  (cytosol)
   Genes: ECP030526012_RS08270

3. acetylornithine transaminase (ACOTA), EC 2.6.1.11
   N(2)-acetyl-L-ornithine + 2-Oxoglutarate <-> 2-acetamido-5-oxopentanoate + L-glutamate  (cytosol)
   Genes: 1116086.3.4207_7.peg

4. glutamate 5-kinase (GLU5K), EC 2.7.2.11
   ATP + L-glutamate -> ADP + L-Glutamate 5-phosphate  (cytosol)
   Genes: 1116086.3.302.peg

5. Glutamate-5-semialdehyde dehydrogenase, reversible (G5SDr), EC 1.2.1.41
   L-Glutamate 5-phosphate + H+ + NADPH <-> L-Glutamate 5-semialdehyde + NADP+ + phosphate  (cytosol)
   Genes: ECP030526012_RS01520

6. ornithine transacetylase (ORNTAC), EC 2.3.1.35
   N(2)-acetyl-L-ornithine + L-glutamate <-> N-acetyl-L-glutamate(2-) + Ornithine  (cytosol)
   Genes: 1116086.3.4206.peg

7. acetylglutamate kinase (ACGK), EC 2.7.2.8
   N-acetyl-L-glutamate(2-) + ATP -> N-acetyl-L-gamma-glutamyl phosphate(3-) + ADP  (cytosol)
   Genes: ECP030526012_RS21280

8. Adenosylmethionine Decarboxylase (ADMDC), EC 4.1.1.50
   S-Adenosyl-L-methionine + H+ -> S-Adenosylmethioninamine + CO2  (cytosol)
   Genes: ECP030526012_RS00545

9. allophanate hydrolase (ALPHNH), EC 3.5.1.54
   Allophanate + H2O + 3 H+ -> 2 CO2 + 2 Ammonium  (cytosol)
   Genes: ECP030526012_RS03465 and ECP030526012_RS03470

10. amidase (AMID), EC 3.5.1.4
   4-Guanidinobutanamide + H2O -> 4-Guanidinobutanoate + Ammonium  (cytosol)
   Genes: ECP030526012_RS01200

11. amidase (AMID2), EC 3.5.1.4
   H2O + 2-Phenylacetamide -> Ammonium + phenylacetate  (cytosol)
   Genes: ECP030526012_RS01200

12. amidase (AMID4), EC 3.5.1.4
   Acetamide + H2O -> Acetate + Ammonium  (cytosol)
   Genes: ECP030526012_RS01200

13. amidase (AMID5), EC 3.5.1.4
   Acrylamide + H2O -> acrylate + Ammonium  (cytosol)
   Genes: ECP030526012_RS01200

14. arginine decarboxylase (ARGDC), EC 4.1.1.19
   L-arginine + H+ -> agmatinium(2+) + CO2  (cytosol)
   Genes: ECP030526012_RS22115 or ECP030526012_RS15910

15. agmatinase (AGMT), EC 3.5.3.11
   agmatinium(2+) + H2O -> Putrescine + Urea  (cytosol)
   Genes: ECP030526012_RS15905

16. Putrescine Transaminase (PTRCTA), EC 2.6.1.29
   2-Oxoglutarate + Putrescine -> 4-Aminobutanal + L-glutamate  (cytosol)
   Genes: ECP030526012_RS16690

17. Arginine succinyltransferase (AST), EC 2.3.1.109
   L-arginine + Succinyl-CoA -> CoA + H+ + N2-Succinyl-L-arginine  (cytosol)
   Genes: ECP030526012_RS09555

18. Succinylarginine dihydrolase (SADH), EC 2.6.1.69
   2 H2O + 2 H+ + N2-Succinyl-L-arginine -> CO2 + 2 Ammonium + N2-Succinyl-L-ornithine  (cytosol)
   Genes: ECP030526012_RS09545

19. Succinylornithine transaminase (SOTA), EC 2.6.1.81
   2-Oxoglutarate + N2-Succinyl-L-ornithine -> L-glutamate + N2-Succinyl-L-glutamate 5-semialdehyde  (cytosol)
   Genes: ECP030526012_RS09560

20. Succinylglutamic semialdehyde dehydrogenase (SGSAD), EC 1.2.1.71
   H2O + NAD+ + N2-Succinyl-L-glutamate 5-semialdehyde -> 2 H+ + NADH + N2-Succinyl-L-glutamate  (cytosol)
   Genes: ECP030526012_RS09550

21. Succinylglutamate desuccinylase (SGDS), EC 3.5.1.96
   H2O + N2-Succinyl-L-glutamate -> L-glutamate + Succinate  (cytosol)
   Genes: ECP030526012_RS09540

22. Carbamate kinase (CBMK)
   ATP + CO2 + Ammonium -> ADP + Carbamoyl phosphate + 2 H+  (cytosol)
   Genes: ECP030526012_RS06980 or ECP030526012_RS02585

23. L-Erythro-4-Hydroxyglutamate:2-Oxoglutarate Aminotransferase (EHGLAT), EC 2.6.1.1
   2-Oxoglutarate + erythro-4-hydroxy-L-glutamate(1-) -> 4-hydroxy-2-oxoglutarate(2-) + L-glutamate  (cytosol)
   Genes: ECP030526012_RS04820

24. 2-dehydro-3-deoxy-phosphogluconate aldolase (DDPGA), EC 4.1.2.14
   4-hydroxy-2-oxoglutarate(2-) <-> glyoxylate + Pyruvate  (cytosol)
   Genes: ECP030526012_RS10130 and ECP030526012_RS10130

25. gamma-glutamyl-gamma aminobutyric acid dehydrogenase (GGGABADr), EC 1.2.1.-
   gamma-glutamyl-gamma-butyraldehyde + H2O + NADP+ <-> gamma-glutamyl-gamma aminobutyric acid + 2 H+ + NADPH  (cytosol)
   Genes: ECP030526012_RS07370

26. Gamma-glutamyl-gamma aminobutyric acid dehydrogenase, NAD (GGGABARr), EC 1.2.1.-
   gamma-glutamyl-gamma-butyraldehyde + H2O + NAD+ <-> gamma-glutamyl-gamma aminobutyric acid + 2 H+ + NADH  (cytosol)
   Genes: ECP030526012_RS07370

27. methylthioadenosine nucleosidase (MTAN), EC 3.2.2.16
   5-Methylthioadenosine + H2O -> 5-Methylthio-D-ribose + Adenine  (cytosol)
   Genes: ECP030526012_RS00745 and ECP030526012_RS00745

28. L-ProlineNADP+ 5-oxidoreductase (P5CRyr), EC 1.5.1.2
   NADP+ + L-proline <-> 1-Pyrroline-5-carboxylate + 2 H+ + NADPH  (cytosol)
   Genes: ECP030526012_RS01905

29. L-ProlineNAD+ 5-Oxidoreductase (PRO1x), EC 1.5.1.2, 1.5.99.8
   NAD+ + L-proline -> 1-Pyrroline-5-carboxylate + 2 H+ + NADH  (cytosol)
   Genes: ECP030526012_RS01905

30. Proline Dehydrogenase (PROD2), EC 1.5.-.-, 1.5.99.8
   FAD + L-proline -> 1-Pyrroline-5-carboxylate + FADH2 + H+  (cytosol)
   Genes: ECP030526012_RS05275

31. Proline dehydrogenase (trans-4-Hydroxy-L-proline) (PROD3), EC 1.5.99.8
   trans-4-hydroxy-L-proline + FAD <-> L-1-Pyrroline-3-hydroxy-5-carboxylate + FADH2 + H+  (cytosol)
   Genes: ECP030526012_RS05275

32. Glutathionylspermidine amidase (GSPMDA), EC 3.5.1.78
   Glutathionylspermidine + H2O -> Reduced glutathione + Spermidine  (cytosol)
   Genes: ECP030526012_RS16245

33. Glutathionylspermidine synthetase (GSPMDS), EC 6.3.1.8
   ATP + Reduced glutathione + Spermidine -> ADP + Glutathionylspermidine + H+ + phosphate  (cytosol)
   Genes: ECP030526012_RS16245

34. Spermidine acetyltransferase (SPMDAT1), EC 2.3.1.57
   Acetyl-CoA + Spermidine -> N(1)-acetylspermidinium(2+) + CoA + H+  (cytosol)
   Genes: ECP030526012_RS08695

35. Spermidine acetyltransferase (N8) (SPMDAT2), EC 2.3.1.57, 2.6.1.29
   Acetyl-CoA + Spermidine -> CoA + H+ + N(8)-acetylspermidinium(2+)  (cytosol)
   Genes: ECP030526012_RS08695

Genes: ECP030526012_RS21280, ECP030526012_RS08270, 1116086.3.4207_7.peg, ECP030526012_RS00545, ECP030526012_RS15905, ECP030526012_RS03465, ECP030526012_RS03470, ECP030526012_RS01200, ECP030526012_RS22115, ECP030526012_RS15910, ECP030526012_RS09555, ECP030526012_RS06980, ECP030526012_RS02585, ECP030526012_RS10130, ECP030526012_RS04820, ECP030526012_RS01520, ECP030526012_RS07370, 1116086.3.302.peg, ECP030526012_RS16245, ECP030526012_RS00745, 1116086.3.4206.peg, ECP030526012_RS01905, ECP030526012_RS05275, ECP030526012_RS16690, ECP030526012_RS09545, ECP030526012_RS09540, ECP030526012_RS09550, ECP030526012_RS09560, ECP030526012_RS08695